Amino sugar and nucleotide sugar metabolism in Gardnerella vaginalis
Subsystem of 2702.434 (emmamglass/bacterialvaginosis_interactions), a genome-scale metabolic model of Gardnerella vaginalis. It holds 13 reactions and 13 genes.
The model file names no subsystems; reactions are grouped by the subsystem or pathway that their identifiers have in BiGG, VMH, KEGG or MetaCyc, so a group may be only a fragment of its pathway.
The model names genes by KEGG entries, such as psub:Pelsub_P1497. These are probably homologs, not this organism's own genes.

1. Udp-4-Deoxy-4-Formamido-L-Arabinose:Undecaprenyl-Phosphate 4-Deoxy-4-Formamido-L-Arabinosyltransferase (rxn07476_c), EC 2.4.2.-, 2.7.8.30
   UDP-L-Ara4FN + H+ + Undecaprenylphosphate ⇌ Undecaprenyl phosphate alpha-L-Ara4FN + UDP  (cytosol)
   Genes: psub:Pelsub_P1497

2. chitobiose N-acetylglucosaminohydrolase (rxn15005_c), EC 3.2.1.52
   Chitobiose + H2O ⇌ 2 N-Acetyl-beta-D-glucosamine  (cytosol)
   Genes: acel:acsn021_26320 or gdj:Gdia_1396 or air:NCTC12972_01135 or vig:BKP57_05100

3. UDP-N-acetylmuramate:NADP+ oxidoreductase (rxn02285_c), EC 1.1.1.158, 1.3.1.98
   NADP + UDP-MurNAc ⇌ UDP-N-acetylglucosamine enolpyruvate + NADPH + H+  (cytosol)
   Genes: gvh:HMPREF9231_0227

4. UDP-N-acetylmuramate:NADP+ oxidoreductase (rxn02284_c), EC 1.1.1.158, 1.3.1.98
   UDP-MurNAc + NAD ⇌ NADH + H+ + UDP-N-acetylglucosamine enolpyruvate  (cytosol)
   Genes: gvh:HMPREF9231_0227

5. Phosphoglucosamine Mutase (rxn32450_c), EC 5.4.2.10
   D-Glucosamine phosphate ⇌ D-Glucosamine1-phosphate  (cytosol)
   Genes: gvg:HMPREF0421_20430

6. Glucosamine-1-Phosphate N-Acetyltransferase (rxn30020_c), EC 2.3.1.157
   Acetyl-CoA + D-Glucosamine1-phosphate → CoA + H+ + N-Acetyl-D-glucosamine1-phosphate  (cytosol)
   Genes: gvh:HMPREF9231_0599

7. Udp-N-Acetylglucosamine Diphosphorylase (rxn30068_c), EC 2.7.7.23
   N-Acetyl-D-glucosamine1-phosphate + UTP ⇌ PPi + UDP-N-acetylglucosamine  (cytosol)
   Genes: gvh:HMPREF9231_0599

8. Phosphoenolpyruvate:Udp-N-Acetyl-D-Glucosamine 1-Carboxyvinyl-Transferase (rxn00461_c), EC 2.5.1.7
   UDP-N-acetylglucosamine + Phosphoenolpyruvate → UDP-N-acetylglucosamine enolpyruvate + Phosphate  (cytosol)
   Genes: gvh:HMPREF9231_1225

9. UDP-N-acetyl-D-glucosamine 2-epimerase (rxn00297_c), EC 5.1.3.14
   UDP-N-acetylglucosamine ⇌ UDP-N-acetyl-D-mannosamine  (cytosol)

10. N-Acetyl-D-glucosamine 6-phosphate 2-epimerase (rxn01506_c), EC 5.1.3.9
   N-Acetyl-D-glucosamine 6-phosphate ⇌ N-Acetylmannosamine 6-phosphate  (cytosol)
   Genes: gvg:HMPREF0421_20175

11. Glucosamine-Phosphate N-Acetyltransferase (rxn33205_c), EC 2.3.1.4
   Acetyl-CoA + D-Glucosamine phosphate → CoA + H+ + N-Acetyl-D-glucosamine 6-phosphate  (cytosol)
   Genes: taa:NMY3_00921

12. N-Acetyl-D-glucosamine-6-phosphate amidohydrolase (rxn01484_c), EC 3.5.1.25
   H2O + N-Acetyl-D-glucosamine 6-phosphate ⇌ Acetate + D-Glucosamine phosphate  (cytosol)
   Genes: gvh:HMPREF9231_0061

13. D-Glucosamine-6-Phosphate Aminohydrolase (Ketol Isomerizing) (rxn15061_c), EC 3.5.99.6
   H2O + D-Glucosamine phosphate ⇌ NH3 + 6-O-phosphonato-beta-D-fructofuranose  (cytosol)
   Genes: gvh:HMPREF9231_0060

Genes: gvg:HMPREF0421_20430, psub:Pelsub_P1497, gvh:HMPREF9231_0599, acel:acsn021_26320, gdj:Gdia_1396, air:NCTC12972_01135, vig:BKP57_05100, gvg:HMPREF0421_20175, taa:NMY3_00921, gvh:HMPREF9231_0061, gvh:HMPREF9231_0227, gvh:HMPREF9231_1225, gvh:HMPREF9231_0060